SRR9205540.asm1 (Gibbons-Lab/2021_microbiome_course_data): Methylglyoxal Metabolism
Organism: an organism or community that the file does not name
5 reactions and 7 genes.
The model file names no subsystems; reactions are grouped by the subsystem or pathway that their identifiers have in BiGG, VMH, KEGG or MetaCyc, so a group may be only a fragment of its pathway.

- H2O + (R)-S-Lactoylglutathione -> Reduced glutathione + H+ + D-Lactate in the cytosol. Hydroxyacylglutathione hydrolase (EC 3.1.2.6), encoded by k141_32_239.
- Dihydroxyacetone phosphate -> Methylglyoxal + Phosphate in the cytosol. Methylglyoxal synthase (EC 4.2.3.3), encoded by k141_17_214 (can also be spontaneous).
- H+ + Methylglyoxal + NADPH -> Acetol cytosol + NADP+ in the cytosol. Aldose reductase (methylglyoxal) (EC 1.1.1.-), encoded by k141_17_114 or k141_32_117 or k141_32_238 or k141_42_95.
- H+ + Methylglyoxal + NADH -> D-Lactaldehyde + NAD+ in the cytosol. D-Lactaldehyde:NAD+ 1-oxidoreductase (EC 1.1.1.78, 1.1.1.79), encoded by k141_17_114 or k141_42_95.
- H+ + D-Lactaldehyde + NADH <-> (R)-Propane-1,2-diol + NAD+ in the cytosol. Lacaldehyde reductase (R-propane-1,2-diol forming) (EC 1.1.1.77), encoded by k141_17_114 or k141_42_211 or k141_42_95.